One subsystem of Path2Models BMID000000142223, a genome-scale metabolic model of Streptococcus thermophilus MN-ZLW-002: 4 reactions and 7 genes.
The model assigns no subsystems; reactions are grouped by the KEGG pathway of their KEGG reaction, so a group may be only a fragment of its pathway. Arrows are two-way because the pipeline did not curate directions.

1. dTDP-6-deoxy-L-talose:NADP+ 4-oxidoreductase, EC 1.1.1.133, 1.1.1.134
   H(+) + dTDP-4-dehydro-6-deoxy-L-mannose(2-) + NADPH <-> NADP(+) + dTDP-6-deoxy-beta-L-mannose  (intracellular)
   Genes: Y1U_C0826 or Y1U_C1376
   KEGG R02776, R02777

2. dTDP-4-dehydro-6-deoxy-D-glucose 3,5-epimerase, EC 5.1.3.13
   dTDP-4-dehydro-6-deoxy-L-mannose(2-) <-> dTDP-4-dehydro-6-deoxy-alpha-D-glucose  (intracellular)
   Genes: Y1U_C0585 or Y1U_C0827 or Y1U_C1159
   KEGG R06514

3. dTDPglucose 4,6-hydro-lyase, EC 4.2.1.46
   H2O + dTDP-4-dehydro-6-deoxy-alpha-D-glucose <-> dTDP-alpha-D-glucose  (intracellular)
   Genes: Y1U_C1158
   KEGG R06513

4. dTTP:alpha-D-glucose-1-phosphate thymidylyltransferase, EC 2.7.7.24, 2.7.7.33
   H(+) + diphosphate(3-) + dTDP-alpha-D-glucose <-> H(+) + dTTP(3-) + alpha-D-glucose 1-phosphate(2-)  (intracellular)
   Genes: Y1U_C1160
   KEGG R02328

Genes: Y1U_C0826, Y1U_C1376, Y1U_C0585, Y1U_C0827, Y1U_C1159, Y1U_C1158, Y1U_C1160

Subsystem: Polyketide sugar unit biosynthesis